One subsystem of AGORA2 Rhodococcus equi ATCC 33707, a genome-scale metabolic model of Rhodococcus equi ATCC 33707, version 2.01: 15 reactions and 34 genes.

1. 3-Hydroxyanthranilate 3, 4-Dioxygenase, EC 1.13.11.6
   3-hydroxyanthranilate + O2 → cis,cis-2-amino-3-(3-oxoprop-1-enyl)but-2-enedioate + H+  (cytosol)
   Genes: ((g.26854.CDS.2697)) or ((g.26854.CDS.2697))

2. Quinolinate Synthase (Eukaryotic)
   cis,cis-2-amino-3-(3-oxoprop-1-enyl)but-2-enedioate → H2O + H+ + quinolinate(2-)  (cytosol)
   Genes: g.26854.CDS.2697

3. 5-Hydroxy-L-Tryptophan Decarboxy-Lyase, EC 4.1.1.28
   5-hydroxy-L-tryptophan + H+ → CO2 + Serotonin  (cytosol)
   Genes: g.26854.CDS.4178

4. 5-Hydroxykynurenamine Decarboxy-Lyase, EC 4.1.1.28
   5-hydroxykynurenine + H+ → 5-Hydroxykynurenamine + CO2  (cytosol)
   Genes: g.26854.CDS.4178

5. Acetyl Coenzyme A C-Acetyltransferase, EC 2.3.1.9
   2 Acetyl-CoA ⇌ Acetoacetyl-CoA + CoA  (cytosol)
   Genes: ((g.26854.CDS.789)) or ((g.26854.CDS.779 or g.26854.CDS.2468 or g.26854.CDS.404 or g.26854.CDS.4062 or g.26854.CDS.884 or g.26854.CDS.1122 or g.26854.CDS.889 or g.26854.CDS.608 or g.26854.CDS.4787 or g.26854.CDS.2854 or g.26854.CDS.4721 or g.26854.CDS.3132 or g.26854.CDS.2407)) or ((g.26854.CDS.3132 or g.26854.CDS.2407 or g.26854.CDS.2854 or g.26854.CDS.4721 or g.26854.CDS.3724 or g.26854.CDS.884 or g.26854.CDS.889 or g.26854.CDS.1122 or g.26854.CDS.4787 or g.26854.CDS.19 or g.26854.CDS.172 or g.26854.CDS.3403))

6. anthranilate synthase, EC 4.1.3.27
   chorismate + L-glutamine → anthranilate + L-glutamate + H+ + Pyruvate  (cytosol)
   Genes: 525370.3.1634_1.peg or 525370.3.4887_2.peg

7. anthranilate phosphoribosyltransferase, EC 2.4.2.18
   anthranilate + 5-Phospho-alpha-D-ribose 1-diphosphate → Diphosphate + N-(5-Phospho-D-ribosyl)anthranilate  (cytosol)
   Genes: 525370.3.4330_5.peg

8. phosphoribosylanthranilate isomerase, EC 5.3.1.24
   N-(5-Phospho-D-ribosyl)anthranilate ⇌ 1-(2-Carboxyphenylamino)-1-deoxy-D-ribulose 5-phosphate  (cytosol)
   Genes: 525370.3.1911_7.peg

9. indole-3-glycerol-phosphate synthase, EC 4.1.1.48
   1-(2-Carboxyphenylamino)-1-deoxy-D-ribulose 5-phosphate + H+ → C-(3-Indolyl)-glycerol 3-phosphate + CO2 + H2O  (cytosol)
   Genes: 525370.3.1636_9.peg

10. tryptophan synthase (indoleglycerol phosphate), EC 4.2.1.20
   C-(3-Indolyl)-glycerol 3-phosphate + L-serine → Glyceraldehyde 3-phosphate + H2O + L-tryptophan  (cytosol)
   Genes: 525370.3.1637_11.peg or 525370.3.1638_10.peg

11. L-Tryptophan Decarboxy-Lyase, EC 4.1.1.28
   H+ + L-tryptophan → CO2 + Tryptamine  (cytosol)
   Genes: g.26854.CDS.4178

12. tryptophan transaminase, EC 2.6.1.27
   2-Oxoglutarate + L-tryptophan ⇌ L-glutamate + Indolepyruvate  (cytosol)
   Genes: 525370.3.peg.1905 or 525370.3.peg.2500 or 525370.3.peg.4662

13. tryptophan synthase (indoleglycerol phosphate), EC 4.1.2.8, 4.2.1.20
   C-(3-Indolyl)-glycerol 3-phosphate → Glyceraldehyde 3-phosphate + Indole  (cytosol)
   Genes: 525370.3.peg.1637 or 525370.3.peg.1638

14. tryptophan synthase (indole), EC 4.2.1.122, 4.2.1.20
   Indole + L-serine → H2O + L-tryptophan  (cytosol)
   Genes: 525370.3.peg.1637 or 525370.3.peg.1638

15. anthranilate synthase 2, EC 4.1.3.27
   chorismate + Ammonium → anthranilate + H2O + H+ + Pyruvate  (cytosol)
   Genes: 525370.3.peg.1634 or 525370.3.peg.4887

Subsystem: Tryptophan metabolism